Cardiolipin Biosynthesis CL(14:0/18:1(9Z)/18:1(9Z)/18:4(6Z,9Z,12Z,15Z)) (SMP0275314)

Organism: Mus musculus
Category: Metabolite Pathway / Metabolic

Description
Cardiolipin (CL) is an important component of the inner mitochondrial membrane where it constitutes about 20% of the total lipid composition. It is essential for the optimal function of numerous enzymes that are involved in mitochondrial energy metabolism (Wikipedia). Cardiolipin biosynthesis occurs mainly in the mitochondria, but there also exists an alternative synthesis route for CDP-diacylglycerol that takes place in the endoplasmic reticulum. This second route may supplement this pathway. All membrane-localized enzymes are coloured dark green in the image. First, dihydroxyacetone phosphate (or glycerone phosphate) from glycolysis is used by the cytosolic enzyme glycerol-3-phosphate dehydrogenase [NAD(+)] to synthesize sn-glycerol 3-phosphate. Second, the mitochondrial outer membrane enzyme glycerol-3-phosphate acyltransferase esterifies an acyl-group to the sn-1 position of sn-glycerol 3-phosphate to form 1-acyl-sn-glycerol 3-phosphate (lysophosphatidic acid or LPA). Third, the enzyme 1-acyl-sn-glycerol-3-phosphate acyltransferase converts LPA into phosphatidic acid (PA or 1,2-diacyl-sn-glycerol 3-phosphate) by esterifying an acyl-group to the sn-2 position of the glycerol backbone. PA is then transferred to the inner mitochondrial membrane to continue cardiolipin synthesis. Fourth, magnesium-dependent phosphatidate cytidylyltransferase catalyzes the conversion of PA into CDP-diacylglycerol. Fifth, CDP-diacylglycerol--glycerol-3-phosphate 3-phosphatidyltransferase synthesizes phosphatidylglycerophosphate (PGP). Sixth, phosphatidylglycerophosphatase and protein-tyrosine phosphatase dephosphorylates PGP to form phosphatidylglycerol (PG). Last, cardiolipin synthase catalyzes the synthesis of cardiolipin by transferring a phosphatidyl group from a second CDP-diacylglycerol to PG. It requires a divalent metal cation cofactor.

Proteins
Glycerol-3-phosphate dehydrogenase [NAD(+)], cytoplasmic (Gpd1, P13707); Glycerol-3-phosphate dehydrogenase [NAD(+)], cytoplasmic (Gpd1, Q5DTS5); 1-Acyl-sn-glycerol-3-phosphate acyltransferase epsilon (Agpat5, Q9D1E8); 1-acyl-sn-glycerol-3-phosphate acyltransferase epsilon (Agpat5, Q8CGN6); Phosphatidate cytidylyltransferase 2 (Cds2, Q99L43); Phosphatidate cytidylyltransferase 2 (Cds2, Q6NSU1); CDP-diacylglycerol--glycerol-3-phosphate 3-phosphatidyltransferase, mitochondrial (Pgs1, Q8BHF7); CDP-diacylglycerol--glycerol-3-phosphate 3-phosphatidyltransferase, mitochondrial (Pgs1, Q8R4R7); Phosphatidylglycerophosphatase and protein-tyrosine phosphatase 1 (Ptpmt1, Q66GT5); Phosphatidylglycerophosphatase and protein-tyrosine phosphatase 1 (Ptpmt1, Q9D622); Glycerol-3-phosphate acyltransferase; Cardiolipin synthase

Genes in the diagram
Gpam, Crls1

Metabolites
CDP-DG(14:0/18:1(9Z)); Coenzyme A; Cytidine monophosphate; Cytidine triphosphate; Dihydroxyacetone phosphate; Glycerol 3-phosphate; Hydrogen Ion; LysoPA(14:0/0:0); NAD; NADH; Oleoyl-CoA; PA(14:0/18:1(9Z)); PG(16:0/16:0); PGP(14:0/18:1(9Z)); Phosphate; Pyrophosphate; Tetradecanoyl-CoA ; Water

Reactions among these elements
1. Dihydroxyacetone phosphate + NADH => Glycerol 3-phosphate + NAD; catalysed by Glycerol-3-phosphate dehydrogenase [NAD(+)], cytoplasmic (Gpd1)
2. CDP-DG(14:0/18:1(9Z)) + Glycerol 3-phosphate => PGP(14:0/18:1(9Z)) + Cytidine monophosphate; catalysed by CDP-diacylglycerol--glycerol-3-phosphate 3-phosphatidyltransferase, mitochondrial
3. Tetradecanoyl-CoA  + Glycerol 3-phosphate => Coenzyme A + LysoPA(14:0/0:0); catalysed by Glycerol-3-phosphate acyltransferase (Gpam), glycerol-3-phosphate acyltransferase
4. LysoPA(14:0/0:0) + Oleoyl-CoA => Coenzyme A + PA(14:0/18:1(9Z)); catalysed by 1-Acyl-sn-glycerol-3-phosphate acyltransferase epsilon

References
PMID 3027100, PMID 3755721, PMID 3015943, PMID 1721057, PMID 16682971, PMID 16141072